One subsystem of 1867846.3 (emmamglass/ProbioticsAndWomensHealth), a genome-scale metabolic model of Legionella clemsonensis: 3 reactions and 1 gene.
The model file names no subsystems; reactions are grouped by the subsystem or pathway that their identifiers have in BiGG, VMH, KEGG or MetaCyc, so a group may be only a fragment of its pathway.

1. (-)-Limonene,NADPH:oxygen oxidoreductase (6-hydroxylating), EC 1.14.13.48
   Limonene + NADPH + O2 + H+ => (-)-trans-Carveol + H2O + NADP  (cytosol)
   Genes: ag:AAC25032

2. Carveol Dehydrogenase, EC 1.1.1.243
   NADP + (-)-trans-Carveol <=> Carvol + NADPH + H+  (cytosol)
   Genes: ag:AAC25032

3. (-)-Limonene,NADPH:oxygen oxidoreductase (7-hydroxylating), EC 1.14.13.49
   NADPH + O2 + H+ + Limonene => Perillyl alcohol + H2O + NADP  (cytosol)
   Genes: ag:AAC25032

Subsystem: Monoterpenoid biosynthesis